Pathway: Metabolic pathways - Escherichia coli O157:H7 Xuzhou21 (EHEC) (part 5 of 10)
KEGG pathway elx01100
Organism: Escherichia coli O157:H7 Xuzhou21 (EHEC) (Prokaryotes > Bacteria > Enterobacteria > Escherichia)
Derived from the reference map by orthology, which does not show that the pathway is active here.

## GDP-D-Rha4N biosynthesis, Fru-6P => GDP-D-Rha4N (module M01006, complete in this genome)
5) GDP-4-dehydro-6-deoxy-D-mannose <=> GDP-4-amino-4,6-dideoxy-alpha-D-mannose. GDP-4-amino-4,6-dideoxy-alpha-D-mannose + 2-Oxoglutarate <=> GDP-4-dehydro-6-deoxy-D-mannose + L-Glutamate (R10460, EC 2.6.1.102). Catalysed by perosamine synthetase: CDCO157_2621.

## GABA (gamma-Aminobutyrate) shunt (module M00027, complete in this genome)
1) L-Glutamate <=> 4-Aminobutanoate. L-Glutamate <=> 4-Aminobutanoate + CO2 (R00261, EC 4.1.1.15). Catalysed by glutamate decarboxylase: CDCO157_1940, CDCO157_4135.
2) 4-Aminobutanoate <=> Succinate semialdehyde. 4-Aminobutanoate + 2-Oxoglutarate <=> Succinate semialdehyde + L-Glutamate (R01648, EC 2.6.1.19). Catalysed by 4-aminobutyrate aminotransferase: CDCO157_1799; 4-aminobutyrate aminotransferase / (S)-3-amino-2-methylpropionate transaminase / 5-aminovalerate transaminase: CDCO157_3284.
3) Succinate semialdehyde <=> Succinate. Succinate semialdehyde + NAD+ + H2O <=> Succinate + NADH + H+ (R00713, EC 1.2.1.16, 1.2.1.24). Catalysed by succinate-semialdehyde dehydrogenase / glutarate-semialdehyde dehydrogenase: gabD; succinate-semialdehyde dehydrogenase: CDCO157_1972. Alternatively: Succinate semialdehyde + NADP+ + H2O <=> Succinate + NADPH + H+ (R00714, EC 1.2.1.16, 1.2.1.79). Catalysed by succinate-semialdehyde dehydrogenase / glutarate-semialdehyde dehydrogenase: gabD; succinate-semialdehyde dehydrogenase: CDCO157_1972.

## Adenine ribonucleotide biosynthesis, IMP => ADP,ATP (module M00049, complete in this genome)
1) IMP <=> N6-(1,2-Dicarboxyethyl)-AMP. GTP + IMP + L-Aspartate <=> GDP + Orthophosphate + N6-(1,2-Dicarboxyethyl)-AMP (R01135, EC 6.3.4.4). Catalysed by adenylosuccinate synthase: CDCO157_4839.
2) N6-(1,2-Dicarboxyethyl)-AMP <=> AMP. N6-(1,2-Dicarboxyethyl)-AMP <=> Fumarate + AMP (R01083, EC 4.3.2.2). Catalysed by adenylosuccinate lyase: CDCO157_1535.
3) AMP <=> ADP. ATP + AMP <=> 2 ADP (R00127, EC 2.7.4.3). Catalysed by adenylate kinase: adk (CDCO157_0515).
4) ADP <=> ATP. ATP + NDP <=> ADP + Nucleoside triphosphate (R00331, EC 2.7.4.6). Catalysed by nucleoside-diphosphate kinase: ndk.

## Polyamine biosynthesis, arginine => agmatine => putrescine => spermidine (module M00133, complete in this genome)
1) L-Arginine <=> Agmatine. L-Arginine <=> Agmatine + CO2 (R00566, EC 4.1.1.19). Catalysed by arginine decarboxylase: CDCO157_4784; arginine decarboxylase: CDCO157_3565.
2) Agmatine <=> Putrescine. Agmatine + H2O <=> Putrescine + Urea (R01157, EC 3.5.3.11). Catalysed by agmatinase: CDCO157_3563.
3) New starting compound: S-Adenosyl-L-methionine <=> S-Adenosylmethioninamine. S-Adenosyl-L-methionine + H+ <=> S-Adenosylmethioninamine + CO2 (R00178, EC 4.1.1.50). Catalysed by S-adenosylmethionine decarboxylase: CDCO157_0122.
4) S-Adenosylmethioninamine + Putrescine <=> Spermidine. S-Adenosylmethioninamine + Putrescine <=> 5'-Methylthioadenosine + Spermidine (R01920, EC 2.5.1.16). Catalysed by spermidine synthase: CDCO157_0123.

## CMP-KDO biosynthesis, ribulose-5P => CMP-KDO (module M00063, complete in this genome)
1) D-Ribulose 5-phosphate <=> D-Arabinose 5-phosphate. D-Arabinose 5-phosphate <=> D-Ribulose 5-phosphate (R01530, EC 5.3.1.13). Catalysed by arabinose-5-phosphate isomerase: CDCO157_3817.
2) D-Arabinose 5-phosphate <=> 3-Deoxy-D-manno-octulosonate 8-phosphate. 3-Deoxy-D-manno-octulosonate 8-phosphate + Orthophosphate <=> Phosphoenolpyruvate + D-Arabinose 5-phosphate + H2O (R03254, EC 2.5.1.55). Catalysed by 2-dehydro-3-deoxyphosphooctonate aldolase (KDO 8-P synthase): CDCO157_1648.
3) 3-Deoxy-D-manno-octulosonate 8-phosphate <=> 3-Deoxy-D-manno-octulosonate. 3-Deoxy-D-manno-octulosonate 8-phosphate + H2O <=> 3-Deoxy-D-manno-octulosonate + Orthophosphate (R03350, EC 3.1.3.45). Catalysed by 3-deoxy-D-manno-octulosonate 8-phosphate phosphatase (KDO 8-P phosphatase): CDCO157_3818.
4) 3-Deoxy-D-manno-octulosonate <=> CMP-3-deoxy-D-manno-octulosonate. CTP + 3-Deoxy-D-manno-octulosonate <=> Diphosphate + CMP-3-deoxy-D-manno-octulosonate (R03351, EC 2.7.7.38). Catalysed by 3-deoxy-manno-octulosonate cytidylyltransferase (CMP-KDO synthetase): CDCO157_0977.

## Assimilatory sulfate reduction, sulfate => H2S (module M00176, complete in this genome)
1) Sulfate <=> Adenylyl sulfate. ATP + Sulfate <=> Diphosphate + Adenylyl sulfate (R00529, EC 2.7.7.4). Catalysed by sulfate adenylyltransferase subunit 1: cysN (CDCO157_3365); sulfate adenylyltransferase subunit 2: CDCO157_3366.
2) Adenylyl sulfate <=> 3'-Phosphoadenylyl sulfate. ATP + Adenylyl sulfate <=> ADP + 3'-Phosphoadenylyl sulfate (R00509, EC 2.7.1.25). Catalysed by adenylylsulfate kinase: CDCO157_3364.
3) 3'-Phosphoadenylyl sulfate <=> Sulfite. Thioredoxin + 3'-Phosphoadenylyl sulfate <=> Thioredoxin disulfide + Sulfite + Adenosine 3',5'-bisphosphate (R02021, EC 1.8.4.8). Catalysed by phosphoadenosine phosphosulfate reductase: CDCO157_3377.
4) Sulfite <=> Hydrogen sulfide. Hydrogen sulfide + 3 NADP+ + 3 H2O <=> Sulfite + 3 NADPH + 3 H+ (R00858, EC 1.8.1.2). Catalysed by sulfite reductase (NADPH) flavoprotein alpha-component: cysJ (CDCO157_3379); sulfite reductase (NADPH) hemoprotein beta-component: CDCO157_3378.

## Glycine cleavage system (module M00621, complete in this genome)
1) Glycine + Lipoylprotein <=> [Protein]-S8-aminomethyldihydrolipoyllysine + CO2 (R03425, EC 1.4.4.2). Catalysed by glycine cleavage system P protein (glycine dehydrogenase): CDCO157_3527.
2) [Protein]-S8-aminomethyldihydrolipoyllysine + Tetrahydrofolate <=> Dihydrolipoylprotein + 5,10-Methylenetetrahydrofolate + Ammonia (R04125, EC 2.1.2.10). Catalysed by glycine cleavage system T protein (aminomethyltransferase): gcvT (CDCO157_3529).
3) Dihydrolipoylprotein <=> Lipoylprotein. Dihydrolipoylprotein + NAD+ <=> Lipoylprotein + NADH + H+ (R03815, EC 1.8.1.4). Catalysed by dihydrolipoyl dehydrogenase: lpdA.
4) From the substrate of step 2: Glycine + Tetrahydrofolate <=> Ammonia + 5,10-Methylenetetrahydrofolate. Glycine + Tetrahydrofolate + NAD+ <=> 5,10-Methylenetetrahydrofolate + Ammonia + CO2 + NADH + H+ (R01221, EC 1.4.1.27). Catalysed by glycine cleavage system P protein (glycine dehydrogenase): CDCO157_3527; dihydrolipoyl dehydrogenase: lpdA; glycine cleavage system T protein (aminomethyltransferase): gcvT; glycine cleavage system H protein: CDCO157_3528.

## Galactose degradation, Leloir pathway, galactose => alpha-D-glucose-1P (module M00632, complete in this genome)
1) D-Galactose <=> alpha-D-Galactose (R10619, EC 5.1.3.3). Catalysed by aldose 1-epimerase: galM (CDCO157_0764), CDCO157_4541.
2) alpha-D-Galactose <=> alpha-D-Galactose 1-phosphate. ATP + alpha-D-Galactose <=> ADP + alpha-D-Galactose 1-phosphate (R01092, EC 2.7.1.6). Catalysed by galactokinase: CDCO157_0765.
3) alpha-D-Galactose 1-phosphate + UDP-glucose <=> UDP-alpha-D-galactose + D-Glucose 1-phosphate. UDP-glucose + alpha-D-Galactose 1-phosphate <=> D-Glucose 1-phosphate + UDP-alpha-D-galactose (R00955, EC 2.7.7.12). Catalysed by UDPglucose--hexose-1-phosphate uridylyltransferase: CDCO157_0766.
4) UDP-alpha-D-galactose <=> UDP-glucose. UDP-glucose <=> UDP-alpha-D-galactose (R00291, EC 5.1.3.2). Catalysed by UDP-glucose 4-epimerase: CDCO157_0767.

## Leucine biosynthesis, 2-oxoisovalerate => 2-oxoisocaproate (module M00432, complete in this genome)
1) 3-Methyl-2-oxobutanoic acid + Acetyl-CoA <=> alpha-Isopropylmalate. alpha-Isopropylmalate + CoA <=> Acetyl-CoA + 3-Methyl-2-oxobutanoic acid + H2O (R01213, EC 2.3.3.13). Catalysed by 2-isopropylmalate synthase: CDCO157_0077.
2) alpha-Isopropylmalate => (2R,3S)-3-Isopropylmalate. alpha-Isopropylmalate <=> 2-Isopropylmaleate + H2O (R03968, EC 4.2.1.33). Catalysed by 3-isopropylmalate/(R)-2-methylmalate dehydratase large subunit: CDCO157_0075; 3-isopropylmalate/(R)-2-methylmalate dehydratase small subunit: leuD (CDCO157_0074). Then: (2R,3S)-3-Isopropylmalate <=> 2-Isopropylmaleate + H2O (R04001, EC 4.2.1.33). Catalysed by 3-isopropylmalate/(R)-2-methylmalate dehydratase large subunit: CDCO157_0075; 3-isopropylmalate/(R)-2-methylmalate dehydratase small subunit: leuD.
3) (2R,3S)-3-Isopropylmalate <=> 4-Methyl-2-oxopentanoate. (2R,3S)-3-Isopropylmalate + NAD+ <=> (2S)-2-Isopropyl-3-oxosuccinate + NADH + H+ (R04426, EC 1.1.1.85). Catalysed by 3-isopropylmalate dehydrogenase: CDCO157_0076. Then: 4-Methyl-2-oxopentanoate + CO2 <=> (2S)-2-Isopropyl-3-oxosuccinate (R01652). Non-enzymatic.

## Fatty acid biosynthesis, initiation (module M00082, complete in this genome)
1) Acetyl-CoA <=> Malonyl-CoA. ATP + Acetyl-CoA + HCO3- <=> ADP + Orthophosphate + Malonyl-CoA (R00742, EC 6.4.1.2). Catalysed by acetyl-CoA carboxylase, biotin carboxylase subunit: CDCO157_3868; acetyl-CoA carboxylase carboxyl transferase subunit alpha: CDCO157_0185; acetyl-CoA carboxylase carboxyl transferase subunit beta: CDCO157_2964; acetyl-CoA carboxylase biotin carboxyl carrier protein: CDCO157_3867.
2) Malonyl-CoA <=> Malonyl-[acyl-carrier protein]. Malonyl-CoA + Acyl-carrier protein <=> CoA + Malonyl-[acyl-carrier protein] (R01626, EC 2.3.1.39). Catalysed by [acyl-carrier-protein] S-malonyltransferase: CDCO157_1243, CDCO157_1405.
3) From the substrate of step 1: Acetyl-CoA <=> Acetyl-[acyl-carrier protein]. Reaction R01624. No gene is listed for this step.
4) Acetyl-[acyl-carrier protein] + Malonyl-[acyl-carrier protein] <=> Acetoacetyl-[acp]. Reaction R04355 (CDCO157_2972, CDCO157_4075, CDCO157_1408, CDCO157_4078), as in step 1 of module M00083.
* Alternative to steps 3-4: Acetyl-CoA + Malonyl-[acyl-carrier protein] <=> Acetoacetyl-[acp]. Acetyl-CoA + Malonyl-[acyl-carrier protein] <=> Acetoacetyl-[acp] + CoA + CO2 (R10707, EC 2.3.1.180). Catalysed by 3-oxoacyl-[acyl-carrier-protein] synthase III: CDCO157_1404.

## Pyruvate oxidation, pyruvate => acetyl-CoA (module M00307, complete in this genome)
1) Pyruvate + Thiamin diphosphate => 2-(alpha-Hydroxyethyl)thiamine diphosphate. Pyruvate + Thiamin diphosphate <=> 2-(alpha-Hydroxyethyl)thiamine diphosphate + CO2 (R00014, EC 1.2.4.1, 2.2.1.6). Catalysed by pyruvate dehydrogenase E1 component: aceE (CDCO157_0116); acetolactate synthase I/II/III large subunit: CDCO157_0080, CDCO157_4347, CDCO157_4438; acetolactate synthase I/III small subunit: ilvH, CDCO157_4346; acetolactate synthase II small subunit: ilvM.
2) 2-(alpha-Hydroxyethyl)thiamine diphosphate + Enzyme N6-(lipoyl)lysine <=> [Dihydrolipoyllysine-residue acetyltransferase] S-acetyldihydrolipoyllysine + Thiamin diphosphate (R03270, EC 1.2.4.1). Catalysed by pyruvate dehydrogenase E1 component: aceE.
3) [Dihydrolipoyllysine-residue acetyltransferase] S-acetyldihydrolipoyllysine => Acetyl-CoA + Enzyme N6-(dihydrolipoyl)lysine. Acetyl-CoA + Enzyme N6-(dihydrolipoyl)lysine <=> CoA + [Dihydrolipoyllysine-residue acetyltransferase] S-acetyldihydrolipoyllysine (R02569, EC 2.3.1.12). Catalysed by pyruvate dehydrogenase E2 component (dihydrolipoyllysine-residue acetyltransferase): aceF (CDCO157_0117).
* Alternative to steps 1-3: Pyruvate <=> Acetyl-CoA. Pyruvate + CoA + NAD+ <=> Acetyl-CoA + CO2 + NADH + H+ (R00209, EC 1.2.1.104). Catalysed by pyruvate dehydrogenase E1 component: aceE; dihydrolipoyl dehydrogenase: lpdA; pyruvate dehydrogenase E2 component (dihydrolipoyllysine-residue acetyltransferase): aceF. Alternatively: 2 Reduced ferredoxin + Acetyl-CoA + CO2 + 2 H+ <=> 2 Oxidized ferredoxin + Pyruvate + CoA (R01196, EC 1.2.7.1). Catalysed by pyruvate-ferredoxin/flavodoxin oxidoreductase: CDCO157_1843. Alternatively: Pyruvate + CoA + Oxidized flavodoxin <=> Acetyl-CoA + CO2 + Reduced flavodoxin (R10866, EC 1.2.8.1). Catalysed by pyruvate-ferredoxin/flavodoxin oxidoreductase: CDCO157_1843.
4) Enzyme N6-(dihydrolipoyl)lysine <=> Enzyme N6-(lipoyl)lysine. Reaction R07618 (lpdA), as in step 6 of module M00009.

## Glycogen biosynthesis, glucose-1P => glycogen/starch (module M00854, complete in this genome)
1) D-Glucose 1-phosphate <=> UDP-glucose. UTP + D-Glucose 1-phosphate <=> Diphosphate + UDP-glucose (R00289, EC 2.7.7.9). Catalysed by UTP--glucose-1-phosphate uridylyltransferase: CDCO157_1667, CDCO157_2626.
2) UDP-glucose <=> Amylose. Reaction R00292. No gene is listed for this step.
3) From the substrate of step 1: D-Glucose 1-phosphate <=> ADP-glucose. ATP + D-Glucose 1-phosphate <=> Diphosphate + ADP-glucose (R00948, EC 2.7.7.27). Catalysed by glucose-1-phosphate adenylyltransferase: glgC (CDCO157_4016).
4) ADP-glucose <=> Amylose. ADP-glucose + Amylose <=> ADP + Amylose (R02421, EC 2.4.1.21). Catalysed by starch synthase: glgA (CDCO157_4015).
5) Amylose <=> Starch (R02110, EC 2.4.1.18). Catalysed by 1,4-alpha-glucan branching enzyme: CDCO157_4018.

## Lipoic acid biosynthesis, plants and bacteria, octanoyl-ACP => dihydrolipoyl-E2/H (module M00881, complete in this genome)
1) Octanoyl-[acp] <=> [Lipoyl-carrier protein E2]-N6-octanoyl-L-lysine. Octanoyl-[acp] + Lipoyl-carrier protein E2 <=> [Lipoyl-carrier protein E2]-N6-octanoyl-L-lysine + Acyl-carrier protein (R12427, EC 2.3.1.181). Catalysed by lipoyl(octanoyl) transferase: lipB (CDCO157_0655).
2) [Lipoyl-carrier protein E2]-N6-octanoyl-L-lysine <=> Enzyme N6-(dihydrolipoyl)lysine. [Lipoyl-carrier protein E2]-N6-octanoyl-L-lysine + [Fe-S] cluster scaffold protein carrying a [4Fe-4S]2+ cluster + 2 S-Adenosyl-L-methionine + 2 Reduced [2Fe-2S] ferredoxin + 8 H+ <=> Enzyme N6-(dihydrolipoyl)lysine + [Fe-S] cluster scaffold protein + 2 Hydrogen sulfide + 4 Fe2+ + 2 L-Methionine + 2 5'-Deoxyadenosine + 2 Oxidized [2Fe-2S] ferredoxin (R12423, EC 2.8.1.8). Catalysed by lipoyl synthase: CDCO157_0653.
3) From the substrate of step 1: Octanoyl-[acp] <=> [Glycine cleavage system H]-N6-octanoyl-L-lysine. Octanoyl-[acp] + Glycine cleavage system H <=> [Glycine cleavage system H]-N6-octanoyl-L-lysine + Acyl-carrier protein (R12428, EC 2.3.1.181). Catalysed by lipoyl(octanoyl) transferase: lipB.
4) [Glycine cleavage system H]-N6-octanoyl-L-lysine <=> Dihydrolipoylprotein. [Glycine cleavage system H]-N6-octanoyl-L-lysine + [Fe-S] cluster scaffold protein carrying a [4Fe-4S]2+ cluster + 2 S-Adenosyl-L-methionine + 2 Reduced [2Fe-2S] ferredoxin + 8 H+ <=> Dihydrolipoylprotein + [Fe-S] cluster scaffold protein + 2 Hydrogen sulfide + 4 Fe2+ + 2 L-Methionine + 2 5'-Deoxyadenosine + 2 Oxidized [2Fe-2S] ferredoxin (R12424, EC 2.8.1.8). Catalysed by lipoyl synthase: CDCO157_0653.

## Guanine ribonucleotide degradation, GMP => Urate (module M00959, complete in this genome)
1) GMP <=> Guanosine. GMP + H2O <=> Guanosine + Orthophosphate (R01227, EC 3.1.3.5, 3.1.3.-). Catalysed by 5'-nucleotidase: CDCO157_0687; 5'/3'-nucleotidase: surE; 5'-nucleotidase / UDP-sugar diphosphatase: ushA; GMP/IMP 5'-nucleotidase: CDCO157_3982.
2) Guanosine <=> Guanine. Guanosine + Orthophosphate <=> Guanine + alpha-D-Ribose 1-phosphate (R02147, EC 2.4.2.1). Catalysed by purine-nucleoside phosphorylase: deoD; purine-nucleoside/S-methyl-5'-thioadenosine phosphorylase / adenosine deaminase: CDCO157_3222; purine/pyrimidine-nucleoside phosphorylase: CDCO157_0429.
3) Guanine <=> Xanthine. Guanine + H2O <=> Xanthine + Ammonia (R01676, EC 3.5.4.3). Catalysed by guanine deaminase: CDCO157_3509.
4) Xanthine <=> Urate. Reaction R02103 (CDCO157_3492, CDCO157_0309, CDCO157_0310, CDCO157_3493, CDCO157_3494, CDCO157_0311), as in step 7 of module M00958.

## Thiamine salvage pathway, HMP/HET => TMP (module M00899, complete in this genome)
1) 5-(2-Hydroxyethyl)-4-methylthiazole <=> 4-Methyl-5-(2-phosphooxyethyl)thiazole. ATP + 5-(2-Hydroxyethyl)-4-methylthiazole <=> ADP + 4-Methyl-5-(2-phosphooxyethyl)thiazole (R04448, EC 2.7.1.50). Catalysed by hydroxyethylthiazole kinase: CDCO157_2684.
2) New starting compound: 4-Amino-5-hydroxymethyl-2-methylpyrimidine <=> 4-Amino-2-methyl-5-(phosphooxymethyl)pyrimidine. ATP + 4-Amino-5-hydroxymethyl-2-methylpyrimidine <=> ADP + 4-Amino-2-methyl-5-(phosphooxymethyl)pyrimidine (R03471, EC 2.7.1.49). Catalysed by hydroxymethylpyrimidine/phosphomethylpyrimidine kinase: CDCO157_2683.
3) 4-Amino-2-methyl-5-(phosphooxymethyl)pyrimidine <=> 4-Amino-5-hydroxymethyl-2-methylpyrimidine diphosphate. Reaction R04509 (CDCO157_2683), as in step 7 of module M00127.
4) 4-Amino-5-hydroxymethyl-2-methylpyrimidine diphosphate + 4-Methyl-5-(2-phosphooxyethyl)thiazole <=> Thiamin monophosphate. 4-Amino-5-hydroxymethyl-2-methylpyrimidine diphosphate + 4-Methyl-5-(2-phosphooxyethyl)thiazole <=> Diphosphate + Thiamin monophosphate (R03223, EC 2.5.1.3). Catalysed by thiamine-phosphate pyrophosphorylase: thiE.

## dTDP-D-Fuc4NAc biosynthesis, Glc-1P => dTDP-D-Fuc4NAc (module M01025, complete in this genome)
1) D-Glucose 1-phosphate <=> dTDP-glucose. dTTP + D-Glucose 1-phosphate <=> Diphosphate + dTDP-glucose (R02328, EC 2.7.7.24). Catalysed by glucose-1-phosphate thymidylyltransferase: CDCO157_4459.
2) dTDP-glucose <=> dTDP-4-oxo-6-deoxy-D-glucose. dTDP-glucose <=> dTDP-4-oxo-6-deoxy-D-glucose + H2O (R06513, EC 4.2.1.46). Catalysed by dTDP-glucose 4,6-dehydratase: CDCO157_4458.
3) dTDP-4-oxo-6-deoxy-D-glucose <=> dTDP-4-amino-4,6-dideoxy-D-galactose. dTDP-4-amino-4,6-dideoxy-D-galactose + 2-Oxoglutarate <=> dTDP-4-oxo-6-deoxy-D-glucose + L-Glutamate (R04438, EC 2.6.1.59). Catalysed by dTDP-4-amino-4,6-dideoxygalactose transaminase: CDCO157_4461.
4) dTDP-4-amino-4,6-dideoxy-D-galactose <=> dTDP-4-acetamido-4,6-dideoxy-alpha-D-galactose. Acetyl-CoA + dTDP-4-amino-4,6-dideoxy-D-galactose <=> CoA + dTDP-4-acetamido-4,6-dideoxy-alpha-D-galactose (R10142, EC 2.3.1.210). Catalysed by dTDP-4-amino-4,6-dideoxy-D-galactose acyltransferase: CDCO157_4460.

## Serine biosynthesis, glycerate-3P => serine (module M00020, complete in this genome)
1) 3-Phospho-D-glycerate <=> 3-Phosphonooxypyruvate. 3-Phospho-D-glycerate + NAD+ <=> 3-Phosphonooxypyruvate + NADH + H+ (R01513, EC 1.1.1.95). Catalysed by D-3-phosphoglycerate dehydrogenase / 2-oxoglutarate reductase: CDCO157_3537.
2) 3-Phosphonooxypyruvate <=> O-Phospho-L-serine. O-Phospho-L-serine + 2-Oxoglutarate <=> 3-Phosphonooxypyruvate + L-Glutamate (R04173, EC 2.6.1.52). Catalysed by phosphoserine aminotransferase: CDCO157_0966.
3) O-Phospho-L-serine <=> L-Serine. O-Phospho-L-serine + H2O <=> L-Serine + Orthophosphate (R00582, EC 3.1.3.3). Catalysed by phosphoserine phosphatase: serB (CDCO157_5030).

## Phenylalanine biosynthesis, chorismate => phenylpyruvate => phenylalanine (module M00024, complete in this genome)
1) Chorismate <=> Prephenate (R01715, EC 5.4.99.5). Catalysed by chorismate mutase / prephenate dehydratase: pheA (CDCO157_3228); chorismate mutase / prephenate dehydrogenase: tyrA (CDCO157_3229).
2) Prephenate <=> Phenylpyruvate. Prephenate <=> Phenylpyruvate + H2O + CO2 (R01373, EC 4.2.1.51). Catalysed by chorismate mutase / prephenate dehydratase: pheA.
3) Phenylpyruvate <=> L-Phenylalanine. L-Phenylalanine + 2-Oxoglutarate <=> Phenylpyruvate + L-Glutamate (R00694, EC 2.6.1.1, 2.6.1.57, 2.6.1.9). Catalysed by aspartate aminotransferase: CDCO157_0987; histidinol-phosphate aminotransferase: CDCO157_2604; aromatic-amino-acid transaminase: CDCO157_4719.

## Tyrosine biosynthesis, chorismate => HPP => tyrosine (module M00025, complete in this genome)
1) Chorismate <=> Prephenate. Reaction R01715 (pheA, tyrA), as in step 1 of module M00024.
2) Prephenate <=> 3-(4-Hydroxyphenyl)pyruvate. Prephenate + NAD+ <=> 3-(4-Hydroxyphenyl)pyruvate + CO2 + NADH + H+ (R01728, EC 1.3.1.12). Catalysed by chorismate mutase / prephenate dehydrogenase: tyrA.
3) 3-(4-Hydroxyphenyl)pyruvate <=> L-Tyrosine. L-Tyrosine + 2-Oxoglutarate <=> 3-(4-Hydroxyphenyl)pyruvate + L-Glutamate (R00734, EC 2.6.1.1, 2.6.1.57, 2.6.1.9). Catalysed by aspartate aminotransferase: CDCO157_0987; histidinol-phosphate aminotransferase: CDCO157_2604; aromatic-amino-acid transaminase: CDCO157_4719.

## Pentose phosphate pathway, non-oxidative phase, fructose-6P => ribose-5P (module M00007, complete in this genome)
1) D-Fructose 6-phosphate + D-Glyceraldehyde 3-phosphate <=> D-Erythrose 4-phosphate + D-Xylulose 5-phosphate (R01067, EC 2.2.1.1). Catalysed by transketolase: CDCO157_3092, CDCO157_3561.
2) D-Erythrose 4-phosphate + D-Fructose 6-phosphate <=> Sedoheptulose 7-phosphate + D-Glyceraldehyde 3-phosphate. Reaction R08575. No gene is listed for this step.
3) Sedoheptulose 7-phosphate + D-Glyceraldehyde 3-phosphate <=> D-Ribose 5-phosphate + D-Xylulose 5-phosphate (R01641, EC 2.2.1.1). Catalysed by transketolase: CDCO157_3092, CDCO157_3561.
4) D-Xylulose 5-phosphate <=> D-Ribulose 5-phosphate. D-Ribulose 5-phosphate <=> D-Xylulose 5-phosphate (R01529, EC 5.1.3.1). Catalysed by ribulose-phosphate 3-epimerase: CDCO157_3969.
5) D-Ribulose 5-phosphate <=> D-Ribose 5-phosphate. Reaction R01056. No gene is listed for this step.

## Proline biosynthesis, glutamate => proline (module M00015, complete in this genome)
1) L-Glutamate <=> L-Glutamyl 5-phosphate. ATP + L-Glutamate <=> ADP + L-Glutamyl 5-phosphate (R00239, EC 2.7.2.11). Catalysed by glutamate 5-kinase: CDCO157_0266.
2) L-Glutamyl 5-phosphate <=> L-Glutamate 5-semialdehyde. L-Glutamate 5-semialdehyde + Orthophosphate + NADP+ <=> L-Glutamyl 5-phosphate + NADPH + H+ (R03313, EC 1.2.1.41). Catalysed by glutamate-5-semialdehyde dehydrogenase: proA (CDCO157_0267).
3) L-Glutamate 5-semialdehyde <=> (S)-1-Pyrroline-5-carboxylate. L-Glutamate 5-semialdehyde <=> (S)-1-Pyrroline-5-carboxylate + H2O (R03314). Non-enzymatic.
4) (S)-1-Pyrroline-5-carboxylate <=> L-Proline. L-Proline + NADP+ <=> (S)-1-Pyrroline-5-carboxylate + NADPH + H+ (R01251, EC 1.5.1.2). Catalysed by pyrroline-5-carboxylate reductase: proC (CDCO157_0424).

## Betaine biosynthesis, choline => betaine (module M00555, complete in this genome)
1) Choline <=> Betaine aldehyde. Choline + Acceptor <=> Betaine aldehyde + Reduced acceptor (R01025, EC 1.1.99.1). Catalysed by choline dehydrogenase: CDCO157_0348.
2) Betaine aldehyde <=> Betaine. Betaine aldehyde + NAD+ + H2O <=> Betaine + NADH + 2 H+ (R02565, EC 1.2.1.8). Catalysed by betaine-aldehyde dehydrogenase: CDCO157_0349. Alternatively: Betaine aldehyde + NADP+ + H2O <=> Betaine + NADPH + 2 H+ (R02566, EC 1.2.1.8). Catalysed by betaine-aldehyde dehydrogenase: CDCO157_0349.

## Phosphatidylethanolamine (PE) biosynthesis, PA => PS => PE (module M00093, complete in this genome)
1) Phosphatidate <=> CDP-diacylglycerol. CTP + Phosphatidate <=> Diphosphate + CDP-diacylglycerol (R01799, EC 2.7.7.41). Catalysed by phosphatidate cytidylyltransferase: cdsA (CDCO157_0175), CDCO157_1855.
2) CDP-diacylglycerol <=> Phosphatidylserine. CDP-diacylglycerol + L-Serine <=> CMP + Phosphatidylserine (R01800, EC 2.7.8.8). Catalysed by CDP-diacylglycerol---serine O-phosphatidyltransferase: pssA (CDCO157_3218).
3) Phosphatidylserine <=> Phosphatidylethanolamine. Phosphatidylserine <=> Phosphatidylethanolamine + CO2 (R02055, EC 4.1.1.65). Catalysed by phosphatidylserine decarboxylase: psd (CDCO157_4825).

## Arginine biosynthesis, ornithine => arginine (module M00844, complete in this genome)
1) Carbamoyl phosphate + L-Ornithine <=> L-Citrulline. Carbamoyl phosphate + L-Ornithine <=> Orthophosphate + L-Citrulline (R01398, EC 2.1.3.3). Catalysed by ornithine carbamoyltransferase: CDCO157_4915.
2) L-Citrulline + L-Aspartate <=> N-(L-Arginino)succinate. ATP + L-Citrulline + L-Aspartate <=> AMP + Diphosphate + N-(L-Arginino)succinate (R01954, EC 6.3.4.5). Catalysed by argininosuccinate synthase: CDCO157_3793.
3) N-(L-Arginino)succinate <=> L-Arginine + Fumarate. N-(L-Arginino)succinate <=> Fumarate + L-Arginine (R01086, EC 4.3.2.1). Catalysed by argininosuccinate lyase: CDCO157_4629.

## Sulfoquinovose degradation, sulfoglycolytic Embden-Meyerhof pathway, beta-sulfoquinovose => (S)-DHPS (module M01049, complete in this genome)
1) 6-Sulfo-beta-D-quinovose <=> 6-Deoxy-6-sulfo-D-fructose (R10765, EC 5.3.1.31). Catalysed by sulfoquinovose isomerase: CDCO157_4542.
2) 6-Deoxy-6-sulfo-D-fructose <=> 6-Deoxy-6-sulfo-D-fructose 1-phosphate. ATP + 6-Deoxy-6-sulfo-D-fructose <=> ADP + 6-Deoxy-6-sulfo-D-fructose 1-phosphate (R10970, EC 2.7.1.184). Catalysed by sulfofructose kinase: CDCO157_4545.
3) 6-Deoxy-6-sulfo-D-fructose 1-phosphate <=> (2S)-3-Sulfolactaldehyde. 6-Deoxy-6-sulfo-D-fructose 1-phosphate <=> Glycerone phosphate + (2S)-3-Sulfolactaldehyde (R10760, EC 4.1.2.57). Catalysed by sulfofructosephosphate aldolase: CDCO157_4543.
4) (2S)-3-Sulfolactaldehyde <=> (2S)-2,3-Dihydroxypropane-1-sulfonate. (2S)-2,3-Dihydroxypropane-1-sulfonate + NAD+ <=> (2S)-3-Sulfolactaldehyde + NADH + H+ (R10719, EC 1.1.1.373). Catalysed by 4-hydroxybutyrate dehydrogenase / sulfolactaldehyde 3-reductase: CDCO157_4544.

## Cysteine biosynthesis, serine => cysteine (module M00021, complete in this genome)
1) L-Serine <=> O-Acetyl-L-serine. L-Serine + Acetyl-CoA <=> O-Acetyl-L-serine + CoA (R00586, EC 2.3.1.30). Catalysed by serine O-acetyltransferase: cysE (CDCO157_4222).
2) O-Acetyl-L-serine + Hydrogen sulfide <=> L-Cysteine. O-Acetyl-L-serine + Hydrogen sulfide <=> L-Cysteine + Acetate (R00897, EC 2.5.1.47). Catalysed by cysteine synthase: CDCO157_3051.

## C10-C20 isoprenoid biosynthesis, bacteria (module M00364, complete in this genome)
1) Dimethylallyl diphosphate + Isopentenyl diphosphate <=> Geranyl diphosphate. Dimethylallyl diphosphate + Isopentenyl diphosphate <=> Diphosphate + Geranyl diphosphate (R01658, EC 2.5.1.1). Catalysed by farnesyl diphosphate synthase: CDCO157_0463.
2) Geranyl diphosphate + Isopentenyl diphosphate <=> trans,trans-Farnesyl diphosphate. Geranyl diphosphate + Isopentenyl diphosphate <=> Diphosphate + trans,trans-Farnesyl diphosphate (R02003, EC 2.5.1.10). Catalysed by farnesyl diphosphate synthase: CDCO157_0463.
3) trans,trans-Farnesyl diphosphate + Isopentenyl diphosphate <=> Geranylgeranyl diphosphate. Reaction R02061. No gene is listed for this step.

## Glutathione biosynthesis, glutamate => glutathione (module M00118, complete in this genome)
1) L-Glutamate <=> gamma-L-Glutamyl-L-cysteine. ATP + L-Glutamate + L-Cysteine <=> ADP + Orthophosphate + gamma-L-Glutamyl-L-cysteine (R00894, EC 6.3.2.2). Catalysed by glutamate---cysteine ligase: CDCO157_3311; glutamate---cysteine ligase / carboxylate-amine ligase: CDCO157_0603.
2) gamma-L-Glutamyl-L-cysteine <=> Glutathione. ATP + gamma-L-Glutamyl-L-cysteine + Glycine <=> ADP + Orthophosphate + Glutathione (R00497, EC 6.3.2.3). Catalysed by glutathione synthase: CDCO157_3574.

## Phosphate acetyltransferase-acetate kinase pathway, acetyl-CoA => acetate (module M00579, complete in this genome)
1) Acetyl-CoA <=> Acetyl phosphate. Acetyl-CoA + Orthophosphate <=> CoA + Acetyl phosphate (R00230, EC 2.3.1.8). Catalysed by phosphotransacetylase: eutD (CDCO157_3085); phosphate acetyltransferase: CDCO157_2945.
2) Acetyl phosphate <=> Acetate. ATP + Acetate <=> ADP + Acetyl phosphate (R00315, EC 2.7.2.1). Catalysed by acetate kinase: CDCO157_2944.

## Glycogen degradation, glycogen => glucose-6P (module M00855, complete in this genome)
1) Starch <=> D-Glucose 1-phosphate. Starch + Orthophosphate <=> Amylose + D-Glucose 1-phosphate (R02111, EC 2.4.1.1). Catalysed by glycogen phosphorylase: CDCO157_4000, CDCO157_4014; 4-alpha-glucanotransferase: malQ (CDCO157_3999); glycogen debranching enzyme: CDCO157_4017.
2) D-Glucose 1-phosphate <=> D-Glucose 6-phosphate (R08639, EC 5.4.2.2). Catalysed by phosphoglucomutase: CDCO157_0699.

## Proline degradation, proline => glutamate (module M00970, complete in this genome)
1) L-Proline <=> (S)-1-Pyrroline-5-carboxylate. L-Proline + Quinone <=> (S)-1-Pyrroline-5-carboxylate + Hydroquinone (R01253, EC 1.5.5.2). Catalysed by RHH-type transcriptional regulator, proline utilization regulon repressor / proline dehydrogenase / delta 1-pyrroline-5-carboxylate dehydrogenase: putA (CDCO157_1205).
2) (S)-1-Pyrroline-5-carboxylate <=> L-Glutamate 5-semialdehyde. L-Glutamate 5-semialdehyde <=> (S)-1-Pyrroline-5-carboxylate + H2O (R03314). Non-enzymatic.
3) L-Glutamate 5-semialdehyde <=> L-Glutamate. L-Glutamate 5-semialdehyde + NADP+ + H2O <=> L-Glutamate + NADPH + H+ (R13148, EC 1.2.1.88). Catalysed by RHH-type transcriptional regulator, proline utilization regulon repressor / proline dehydrogenase / delta 1-pyrroline-5-carboxylate dehydrogenase: putA.

## UDP-ManNAcA biosynthesis, UDP-GlcNAc => UDP-ManNAcA (module M01014, complete in this genome)
1) UDP-N-acetyl-alpha-D-glucosamine <=> UDP-N-acetyl-D-mannosamine (R00420, EC 5.1.3.14). Catalysed by UDP-N-acetylglucosamine 2-epimerase (non-hydrolysing): CDCO157_4456.
2) UDP-N-acetyl-D-mannosamine <=> UDP-N-acetyl-D-mannosaminouronate. UDP-N-acetyl-D-mannosamine + 2 NAD+ + H2O <=> UDP-N-acetyl-D-mannosaminouronate + 2 NADH + 2 H+ (R03317, EC 1.1.1.336). Catalysed by UDP-N-acetyl-D-mannosaminuronic acid dehydrogenase: wecC (CDCO157_4457).

## Reductive citrate cycle (Arnon-Buchanan cycle) (module M00173, partly present)
1) Acetyl-CoA <=> Pyruvate. Reaction R01196 (CDCO157_1843), as in the alternative to steps 1-3 of module M00307. Alternatively: Reaction R10866 (CDCO157_1843), as in the alternative to steps 1-3 of module M00307.
2) Pyruvate <=> Phosphoenolpyruvate. ATP + Pyruvate + H2O <=> AMP + Phosphoenolpyruvate + Orthophosphate (R00199, EC 2.7.9.2). Catalysed by pyruvate, water dikinase: CDCO157_2243.
3) Phosphoenolpyruvate <=> Oxaloacetate. Orthophosphate + Oxaloacetate <=> H2O + Phosphoenolpyruvate + CO2 (R00345, EC 4.1.1.31). Catalysed by phosphoenolpyruvate carboxylase: CDCO157_4625.
4) Oxaloacetate <=> (S)-Malate. Reaction R00342 (CDCO157_3850), as in step 10 of module M00009.
5) (S)-Malate <=> Fumarate. Reaction R01082 (CDCO157_2216, CDCO157_0737, CDCO157_2155, CDCO157_4789, fumC, CDCO157_3556), as in step 9 of module M00009.
6) Fumarate <=> Succinate. Reaction R02164 (sdhA, sdhB, sdhC, sdhD, CDCO157_4821, CDCO157_4820, CDCO157_4819, CDCO157_4818), as in step 8 of module M00009.
7) Succinate <=> Succinyl-CoA. Reaction R00405 (CDCO157_0734, sucC), as in step 7 of module M00009.
8) Succinyl-CoA <=> 2-Oxoglutarate. Reaction R01197. No gene is listed for this step.
9) 2-Oxoglutarate <=> Isocitrate. Reaction R00267 (CDCO157_1540), as in step 3 of module M00009.
10) Isocitrate <=> cis-Aconitate. Reaction R01900 (CDCO157_0120, CDCO157_1768), as in step 2 of module M00009.
